Lactobacillus perolens DSM 12744 (Tjmoutinho/Lactobacillus): Reactions with no subsystem (part 1 of 2)
Organism: Schleiferilactobacillus perolens DSM 12744
279 reactions and 234 genes.

reaction | equation | compartment | EC | gene rule | PMID
N-Acyl-L-aspartate amidohydrolase | H2O + N-Acyl-L-aspartate ⇌ L-Aspartate + Carboxylic acid | cytosol | 3.5.1.15 | 1423792_._3_._peg_._1634 | -
aminopeptidase | H2O + gly-asp-L ⇌ Glycine + L-Aspartate | cytosol | 3.4.13.18 | 1423792_._3_._peg_._2222 or 1423792_._3_._peg_._1683 or 1423792_._3_._peg_._1994 or 1423792_._3_._peg_._1994 | -
Gly-Phe aminopeptidase | H2O + Gly-Phe ⇌ Glycine + L-Phenylalanine | cytosol | 3.4.11.2 | 1423792_._3_._peg_._2222 or 1423792_._3_._peg_._1683 or 1423792_._3_._peg_._1994 or 1423792_._3_._peg_._1994 | -
aminopeptidase | H2O + L-alanylglycine ⇌ Glycine + L-Alanine | cytosol | 3.4.13.18 | 1423792_._3_._peg_._2222 or 1423792_._3_._peg_._1683 or 1423792_._3_._peg_._1994 or 1423792_._3_._peg_._1994 | -
Gly-Try aminopeptidase | H2O + Gly-Tyr ⇌ Glycine + L-Tyrosine | cytosol | 3.4.11.2 | 1423792_._3_._peg_._2222 or 1423792_._3_._peg_._1683 or 1423792_._3_._peg_._1994 or 1423792_._3_._peg_._1994 | -
aminopeptidase | H2O + Gly-Gln ⇌ Glycine + L-Glutamine | cytosol | 3.4.13.18 | 1423792_._3_._peg_._2222 or 1423792_._3_._peg_._1683 or 1423792_._3_._peg_._1994 or 1423792_._3_._peg_._1994 | -
Gly-Cys aminopeptidase | H2O + Gly-Cys ⇌ Glycine + L-Cysteine | cytosol | 3.4.11.2 | 1423792_._3_._peg_._2222 or 1423792_._3_._peg_._1683 or 1423792_._3_._peg_._1994 or 1423792_._3_._peg_._1994 | -
methionyl aminopeptidase | H2O + gly-glu-L ⇌ L-Glutamate + Glycine | cytosol | - | 1423792_._3_._peg_._2222 or 1423792_._3_._peg_._1683 or 1423792_._3_._peg_._1994 or 1423792_._3_._peg_._1994 | -
10-Formyltetrahydrofolate:L-glutamate ligase (ADP-forming) | ATP + L-Glutamate + 10-Formyltetrahydrofolate → ADP + Phosphate + H+ + 10-Formyl-THF-L-glutamate | cytosol | 6.3.2.12, 6.3.2.17 | 1423792_._3_._peg_._1417 and 1423792_._3_._peg_._1417 | -
methionyl aminopeptidase | H2O + ala-L-glu-L ⇌ L-Glutamate + L-Alanine | cytosol | - | 1423792_._3_._peg_._2222 or 1423792_._3_._peg_._1683 or 1423792_._3_._peg_._1994 or 1423792_._3_._peg_._1994 | -
4-Hydroxy-L-glutamate:2-oxoglutarate aminotransferase | 2-Oxoglutarate + 4-Hydroxy-L-glutamate ⇌ L-Glutamate + 4-Hydroxy-2-oxoglutarate | cytosol | 2.6.1.23 | 1423792_._3_._peg_._2726 | -
ATP:L-glutamate 1-phosphotransferase | ATP + L-Glutamate + H+ ⇌ ADP + L-Glutamyl 1-phosphate | cytosol | 2.7.2.13 | 1423792_._3_._peg_._2344 | -
GramPositiveBiomass auto biomass | 41.2914 ATP + 0.00793966 NAD + 0.00793966 NADP + 0.00793966 CoA + 0.00793966 FAD + 0.00793966 Pyridoxal phosphate + 0.00793966 S-Adenosyl-L-methionine + 0.261005 L-Glutamate + 0.00793966 Heme + 0.00793966 Mn2+ + 0.409331 Glycine + 0.00793966 Zn2+ + 0.267561 L-Alanine + 0.0424026 GTP + 0.323695 L-Lysine + 0.148326 L-Aspartate + 0.00793966 GSH + 0.00793966 Sulfate + 0.193398 L-Arginine + 0.0261242 CTP + 0.261005 L-Glutamine + 0.216753 L-Serine + 0.00793966 TPP + 0.00793966 Cu2+ + 0.113498 L-Methionine + 0.0282247 UTP + 0.00793966 Ca2+ + 0.0544956 L-Tryptophan + 0.176189 L-Phenylalanine + 41.257 H+ + 0.11104 L-Tyrosine + 0.056954 L-Cysteine + 0.00793966 Tetrahydrofolate + 0.00793966 Cl- + 0.34746 L-Leucine + 0.0136841 dATP + 0.00793966 Putrescine + 0.0819482 L-Histidine + 0.161028 L-Proline + 0.148326 L-Asparagine + 0.00793966 Co2+ + 0.307716 L-Valine + 0.186842 L-Threonine + 0.00793966 Calomide + 0.00793966 10-Formyltetrahydrofolate + 0.00793966 K+ + 0.00793966 Riboflavin + 0.0131896 dGTP + 0.00793966 Mg + 0.00793966 Spermidine + 0.270429 L-Isoleucine + 0.00793966 5-Methyltetrahydrofolate + 0.0131896 dCTP + 0.0136841 TTP + 0.00793966 Siroheme + 0.00180606 Bactoprenyl diphosphate + 0.00793966 Fe2+ + 0.00793966 fe3 + 0.00180606 tcam + 0.00793966 ACP + 0.00793966 2-Demethylmenaquinone 8 + 0.00793966 Menaquinone 8 + 0.00858713 phosphatidylethanolamine dioctadecanoyl + 0.00858713 Phosphatidylglycerol dioctadecanoyl + 0.00793966 Ubiquinone-8 + 0.00180606 Peptidoglycan polymer (n subunits) + 0.00180606 glycerol teichoic acid (n=45), linked, unsubstituted + 0.00180606 glycerol teichoic acid (n=45), linked, D-ala substituted + 0.00180606 glycerol teichoic acid (n=45), linked, glucose substituted + 0.00858713 Diisoheptadecanoylphosphatidylethanolamine + 0.00858713 Dianteisoheptadecanoylphosphatidylethanolamine + 0.00858713 Diisoheptadecanoylphosphatidylglycerol + 0.00858713 Dianteisoheptadecanoylphosphatidylglycerol + 0.00180606 Stearoyllipoteichoic acid (n=24), linked, unsubstituted + 0.00180606 Isoheptadecanoyllipoteichoic acid (n=24), linked, unsubstituted + 0.00180606 Anteisoheptadecanoyllipoteichoic acid (n=24), linked, unsubstituted + 0.00180606 Stearoyllipoteichoic acid (n=24), linked, glucose substituted + 0.00180606 Isoheptadecanoyllipoteichoic acid (n=24), linked, glucose substituted + 0.00180606 Anteisoheptadecanoyllipoteichoic acid (n=24), linked, glucose substituted + 0.00180606 Stearoyllipoteichoic acid (n=24), linked, N-acetyl-D-glucosamine + 0.00180606 Isoheptadecanoyllipoteichoic acid (n=24), linked, N-acetyl-D-glucosamine + 0.00180606 Anteisoheptadecanoyllipoteichoic acid (n=24), linked, N-acetyl-D-glucosamine + 0.00180606 Stearoyllipoteichoic acid (n=24), linked, D-alanine substituted + 0.00180606 Isoheptadecanoyllipoteichoic acid (n=24), linked, D-alanine substituted + 0.00180606 Anteisoheptadecanoyllipoteichoic acid (n=24), linked, D-alanine substituted + 0.00858713 Stearoylcardiolipin (B. subtilis) + 0.00858713 Isoheptadecanoylcardiolipin (B. subtilis) + 0.00858713 Anteisoheptadecanoylcardiolipin (B. subtilis) + Protein biosynthesis + DNA replication + RNA transcription → 45.354 H2O + 41.257 ADP + 41.2491 Phosphate + 0.184894 PPi + 0.00793966 Dimethylbenzimidazole + 0.00793966 Cobinamide + Biomass + 0.00793966 apo-ACP + 0.00722423 Peptidoglycan polymer (n-1 subunits) | cytosol | - | - | -
Peptidoglycan subunit synthesis | Undecaprenyl-diphospho-N-acetylmuramoyl--N-acetylglucosamine-L-ala-D-glu-meso-2-6-diaminopimeloyl-D-ala-D-ala + Peptidoglycan polymer (n-1 subunits) ⇌ Bactoprenyl diphosphate + Peptidoglycan polymer (n subunits) | cytosol | - | 1423792_._3_._peg_._1127 or 1423792_._3_._peg_._1234 or 1423792_._3_._peg_._1517 or 1423792_._3_._peg_._2438 | -
Teichoic acid (glucose substituted) export | Prenol-45n teichoic acid-glucose substituted + Peptidoglycan polymer (n-1 subunits) → H+ + Undecaprenylphosphate + glycerol teichoic acid (n=45), linked, glucose substituted | cytosol | 3.6.3.40 | - | -
Teichoic acid (unsubstituted) export | Prenol-45n teichoic acid + Peptidoglycan polymer (n-1 subunits) → H+ + Undecaprenylphosphate + glycerol teichoic acid (n=45), linked, unsubstituted | cytosol | 3.6.3.40 | - | -
Teichoic acid (D-alanine substituted) export | Prenol-45n teichoic acid-alanine substituted + Peptidoglycan polymer (n-1 subunits) → H+ + Undecaprenylphosphate + glycerol teichoic acid (n=45), linked, D-ala substituted | cytosol | 3.6.3.40 | - | -
methionyl aminopeptidase | H2O + ala-L-Thr-L ⇌ L-Alanine + L-Threonine | cytosol | - | 1423792_._3_._peg_._2222 or 1423792_._3_._peg_._1683 or 1423792_._3_._peg_._1994 or 1423792_._3_._peg_._1994 | -
aminopeptidase | H2O + Ala-Gln ⇌ L-Alanine + L-Glutamine | cytosol | 3.4.13.18 | 1423792_._3_._peg_._2222 or 1423792_._3_._peg_._1683 or 1423792_._3_._peg_._1994 or 1423792_._3_._peg_._1994 | -
aminopeptidase | H2O + ala-L-asp-L ⇌ L-Alanine + L-Aspartate | cytosol | 3.4.13.18 | 1423792_._3_._peg_._2222 or 1423792_._3_._peg_._1683 or 1423792_._3_._peg_._1994 or 1423792_._3_._peg_._1994 | -
aminopeptidase | H2O + Ala-His ⇌ L-Alanine + L-Histidine | cytosol | 3.4.13.18 | 1423792_._3_._peg_._2222 or 1423792_._3_._peg_._1683 or 1423792_._3_._peg_._1994 or 1423792_._3_._peg_._1994 | -
methionyl aminopeptidase | H2O + H+ + met-L-ala-L ⇌ L-Alanine + L-Methionine | cytosol | - | 1423792_._3_._peg_._2222 or 1423792_._3_._peg_._1683 or 1423792_._3_._peg_._1994 or 1423792_._3_._peg_._1994 | -
aminopeptidase | H2O + Gly-Met ⇌ Glycine + L-Methionine | cytosol | 3.4.13.18 | 1423792_._3_._peg_._2222 or 1423792_._3_._peg_._1683 or 1423792_._3_._peg_._1994 or 1423792_._3_._peg_._1994 | -
Gly-Leu aminopeptidase | H2O + Gly-Leu ⇌ Glycine + L-Leucine | cytosol | 3.4.11.2 | 1423792_._3_._peg_._2222 or 1423792_._3_._peg_._1683 or 1423792_._3_._peg_._1994 or 1423792_._3_._peg_._1994 | -
Glycodeoxycholate amidohydrolase | H2O + Glycodeoxycholate ⇌ Glycine + Deoxycholate | cytosol | 3.5.1.24 | 1423792_._3_._peg_._2689 or 1423792_._3_._peg_._3191 | -
methionyl aminopeptidase | H2O + gly-asn-L ⇌ Glycine + L-Asparagine | cytosol | - | 1423792_._3_._peg_._2222 or 1423792_._3_._peg_._1683 or 1423792_._3_._peg_._1994 or 1423792_._3_._peg_._1994 | -
Taurodeoxycholate amidohydrolase | H2O + Taurodeoxycholate ⇌ Taurine + Deoxycholate | cytosol | 3.5.1.24 | 1423792_._3_._peg_._2689 or 1423792_._3_._peg_._3191 | -
N(alpha)-Benzyloxycarbonyl-L-leucine urethanehydrolase | H2O + H+ + N(alpha)-Benzyloxycarbonyl-L-leucine ⇌ CO2 + L-Leucine + Phenylcarbinol | cytosol | 3.5.1.64 | 1423792_._3_._peg_._1880 | -
thiazole phosphate synthesis | ATP + L-Tyrosine + L-Cysteine + 1-deoxy-D-xylulose5-phosphate → H2O + CO2 + PPi + AMP + L-Alanine + 2 H+ + 4-Methyl-5--2-phosphoethyl-thiazole + 4-Hydroxy-benzylalcohol | cytosol | - | 1423792_._3_._peg_._1382 | -
O-Acylcarnitine acylhydrolase | H2O + O-Acylcarnitine ⇌ Carboxylic acid + H+ + Carnitine | cytosol | 3.1.1.28 | 1423792_._3_._peg_._2288 | -
palmitoyl-lipoteichoic acid synthesis (n=24), linked, glucose substituted | 24 UDP-glucose + Palmitoyllipoteichoic acid (n=24), linked, unsubstituted ⇌ 24 UDP + Palmitoyllipoteichoic acid (n=24), linked, glucose substituted | cytosol | 2.4.1.52 | 1423792_._3_._peg_._2928 | -
[Acyl-carrier-protein] acetyltransferase | CoA + Myristoyl-ACP ⇌ Myristoyl-CoA + ACP | cytosol | - | 1423792_._3_._peg_._860 | -
stearyl-ACP:[acyl-carrier-protein] transferase | CoA + H+ + Octodecanoyl-ACP ⇌ strcoa + ACP | cytosol | 2.3.1.3 | 1423792_._3_._peg_._860 | -
13-methyl-tetra-decanoyl-ACP:[acyl-carrier-protein] transferase | CoA + 2 H+ + 13-methyl-tetra-decanoyl-ACP ⇌ fa3coa + ACP | cytosol | 2.3.1.0 | 1423792_._3_._peg_._860 | -
2-methylbutanoyl-CoA:[acyl-carrier-protein] transferase | 2-Methylbutyryl-CoA + ACP ⇌ CoA + H+ + 2-methylbutyryl-ACP | cytosol | 2.3.1.0 | 1423792_._3_._peg_._860 | -
4-methyl-3-oxo-hexanoyl-ACP:malonyl-[acyl-carrier-protein] C-acyltransferase (decarboxylating) | Malonyl-acyl-carrierprotein- + 2-methylbutyryl-ACP → CO2 + ACP + 4-methyl-3-oxo-hexanoyl-ACP | cytosol | 2.3.1.0 | 1423792_._3_._peg_._858 and 1423792_._3_._peg_._862 | -
2-methylpropionyl-CoA:[acyl-carrier-protein] transferase | Isobutyryl-CoA + ACP ⇌ CoA + H+ + isobutyryl-ACP | cytosol | 2.3.1.0 | 1423792_._3_._peg_._860 | -
2-methylpropionyl-ACP:malonyl-[acyl-carrier-protein] C-acyltransferase (decarboxylating) | Malonyl-acyl-carrierprotein- + isobutyryl-ACP → CO2 + ACP + 4-methyl-3-oxo-pentanoyl-ACP | cytosol | 2.3.1.0 | 1423792_._3_._peg_._858 and 1423792_._3_._peg_._862 | -
14-methyl-hexa-decanoyl-ACP:[acyl-carrier-protein] transferase | CoA + 2 H+ + 14-methyl-hexa-decanoyl-ACP ⇌ fa12coa + ACP | cytosol | 2.3.1.0 | 1423792_._3_._peg_._860 | -
anteisoheptadecanoyl-1-acylglycerol-3-phosphate O-acyltransferase | fa12coa + 1-anteisoheptadecanoyl-sn-glycerol 3-phosphate → CoA + H+ + 1,2-dianteisoheptadecanoyl-sn-glycerol 3-phosphate | cytosol | 2.3.1.51 | - | -
anteisoheptadecanoyl-phosphatidate cytidylyltransferase | CTP + 1,2-dianteisoheptadecanoyl-sn-glycerol 3-phosphate ⇌ PPi + H+ + CDP-1,2-dianteisoheptadecanoylglycerol | cytosol | 2.7.7.41 | 1423792_._3_._peg_._2577 | -
anteisoheptadecanoyl-CDPdiacylglycerol:sn-glycerol-3-phosphate 3-phosphatidyltransferase | Glycerol-3-phosphate + CDP-1,2-dianteisoheptadecanoylglycerol ⇌ CMP + Dianteisoheptadecanoylphosphatidylglycerophosphate | cytosol | 2.7.8.5 | 1423792_._3_._peg_._2300 | -
anteisoheptadecanoyl-Phosphatidylglycerophosphate phosphohydrolase | H2O + Dianteisoheptadecanoylphosphatidylglycerophosphate → Phosphate + H+ + Dianteisoheptadecanoylphosphatidylglycerol | cytosol | 3.1.3.27 | - | -
anteisoheptadecanoyl-cardiolipin synthase | 2 Dianteisoheptadecanoylphosphatidylglycerol → Glycerol + Anteisoheptadecanoylcardiolipin (B. subtilis) | cytosol | - | - | -
Glycerophosphodiester phosphodiesterase (Glycerophosphoglycerol) | H2O + Glycerophosphoglycerol ⇌ H+ + Glycerol-3-phosphate + Glycerol | cytosol | 3.1.4.46 | 1423792_._3_._peg_._1944 or 1423792_._3_._peg_._2441 or 1423792_._3_._peg_._3249 | -
isopentadecanoyl-CDPdiacylglycerol:sn-glycerol-3-phosphate 3-phosphatidyltransferase | Glycerol-3-phosphate + CDP-1,2-diisopentadecanoylglycerol ⇌ CMP + Diisopentadecanoylphosphatidylglycerophosphate | cytosol | 2.7.8.5 | 1423792_._3_._peg_._2300 | -
anteisopentadecanoyl-CDPdiacylglycerol:sn-glycerol-3-phosphate 3-phosphatidyltransferase | Glycerol-3-phosphate + CDP-1,2-dianteisopentadecanoylglycerol ⇌ CMP + Dianteisopentadecanoylphosphatidylglycerophosphate | cytosol | 2.7.8.5 | 1423792_._3_._peg_._2300 | -
Phosphatidylglycerol synthase (n-C16:0) | Glycerol-3-phosphate + CDP-1,2-dihexadecanoylglycerol ⇌ CMP + Phosphatidylglycerophosphate dihexadecanoyl | cytosol | 2.7.8.5 | 1423792_._3_._peg_._2300 | -
Phosphatidylglycerol synthase (n-C18:1) | Glycerol-3-phosphate + CDP-1,2-dioctadec-11-enoylglycerol ⇌ CMP + Phosphatidylglycerophosphate dioctadec-11-enoyl | cytosol | 2.7.8.5 | 1423792_._3_._peg_._2300 | -
isohexadecanoyl-CDPdiacylglycerol:sn-glycerol-3-phosphate 3-phosphatidyltransferase | Glycerol-3-phosphate + CDP-1,2-diisohexadecanoylglycerol ⇌ CMP + Diisohexadecanoylphosphatidylglycerophosphate | cytosol | 2.7.8.5 | 1423792_._3_._peg_._2300 | -
glycerol-3-phosphate dehydrogenase (menaquinone-8) | Glycerol-3-phosphate + Menaquinone 8 → Glycerone-phosphate + Menaquinol 8 | cytosol | 1.1.99.5 | 1423792_._3_._peg_._259 | -
Phosphatidylglycerol synthase (n-C18:0) | Glycerol-3-phosphate + CDP-1,2-dioctadecanoylglycerol ⇌ CMP + Phosphatidylglycerophosphate dioctadecanoyl | cytosol | 2.7.8.5 | 1423792_._3_._peg_._2300 | -
Phosphatidylglycerol synthase (n-C14:1) | Glycerol-3-phosphate + CDP-1,2-ditetradec-7-enoylglycerol ⇌ CMP + Phosphatidylglycerophosphate ditetradec-7-enoyl | cytosol | 2.7.8.5 | 1423792_._3_._peg_._2300 | -
Phosphatidylglycerol synthase (n-C14:0) | Glycerol-3-phosphate + CDP-1,2-ditetradecanoylglycerol ⇌ CMP + Phosphatidylglycerophosphate ditetradecanoyl | cytosol | 2.7.8.5 | 1423792_._3_._peg_._2300 | -
isoheptadecanoyl-CDPdiacylglycerol:sn-glycerol-3-phosphate 3-phosphatidyltransferase | Glycerol-3-phosphate + CDP-1,2-diisoheptadecanoylglycerol ⇌ CMP + Diisoheptadecanoylphosphatidylglycerophosphate | cytosol | 2.7.8.5 | 1423792_._3_._peg_._2300 | -
isoheptadecanoyl-Phosphatidylglycerophosphate phosphohydrolase | H2O + Diisoheptadecanoylphosphatidylglycerophosphate → Phosphate + H+ + Diisoheptadecanoylphosphatidylglycerol | cytosol | 3.1.3.27 | - | -
isoheptadecanoyl-cardiolipin synthase | 2 Diisoheptadecanoylphosphatidylglycerol → Glycerol + Isoheptadecanoylcardiolipin (B. subtilis) | cytosol | - | - | -
isotetradecanoyl-CDPdiacylglycerol:sn-glycerol-3-phosphate 3-phosphatidyltransferase | Glycerol-3-phosphate + CDP-1,2-diisotetradecanoylglycerol ⇌ CMP + Diisotetradecanoylphosphatidylglycerophosphate | cytosol | 2.7.8.5 | 1423792_._3_._peg_._2300 | -
Phosphatidylglycerol synthase (n-C12:0) | Glycerol-3-phosphate + CDP-1,2-didodecanoylglycerol ⇌ CMP + Phosphatidylglycerophosphate didodecanoyl | cytosol | 2.7.8.5 | 1423792_._3_._peg_._2300 | -
Phosphatidylglycerol synthase (n-C16:1) | Glycerol-3-phosphate + CDP-1,2-dihexadec-9-enoylglycerol ⇌ CMP + Phosphatidylglycerophosphate dihexadec-9-enoyl | cytosol | 2.7.8.5 | 1423792_._3_._peg_._2300 | -
isoheptadecanoyl-glycerol-3-phosphate O-acyltransferase | Glycerol-3-phosphate + fa11coa → CoA + 1-isoheptadecanoyl-sn-glycerol 3-phosphate | cytosol | 2.3.1.15 | - | -
isoheptadecanoyl-1-acylglycerol-3-phosphate O-acyltransferase | fa11coa + 1-isoheptadecanoyl-sn-glycerol 3-phosphate → CoA + H+ + 1,2-diisoheptadecanoyl-sn-glycerol 3-phosphate | cytosol | 2.3.1.51 | - | -
isoheptadecanoyl-phosphatidate cytidylyltransferase | CTP + 1,2-diisoheptadecanoyl-sn-glycerol 3-phosphate ⇌ PPi + H+ + CDP-1,2-diisoheptadecanoylglycerol | cytosol | 2.7.7.41 | 1423792_._3_._peg_._2577 | -
isoheptadecanoyl-CDPdiacylglycerol-serine O-phosphatidyltransferase | L-Serine + CDP-1,2-diisoheptadecanoylglycerol → CMP + 2 H+ + Diisoheptadecanoylphosphatidylserine | cytosol | 2.7.8.8 | - | -
isoheptadecanoyl-phosphatidylserine decarboxylase | 2 H+ + Diisoheptadecanoylphosphatidylserine → CO2 + Diisoheptadecanoylphosphatidylethanolamine | cytosol | 4.1.1.65 | - | -
isoheptadecanoyl-Diacylglycerol kinase | ADP + 1,2-diisoheptadecanoyl-sn-glycerol 3-phosphate → ATP + 1,2-Diisoheptadecanoyl-sn-glycerol | cytosol | 2.7.1.107 | - | -
isoheptadecanoyl-UDP-glucosyltransferase (monoglucosyl) | UDP-glucose + 1,2-Diisoheptadecanoyl-sn-glycerol → UDP + Monoglucosyl-1,2 diisoheptadecanoylglycerol | cytosol | - | - | -
isoheptadecanoyl-UDP-glucosyltransferase (diglucosyl) | UDP-glucose + Monoglucosyl-1,2 diisoheptadecanoylglycerol → UDP + Diglucosyl-1,2 diisoheptadecanoylglycerol | cytosol | - | - | -
isoheptadecanoyl-lipoteichoic acid synthesis (n=24), linked, unsubstituted | 24 CDPglycerol + Diglucosyl-1,2 diisoheptadecanoylglycerol → 24 CMP + 24 H+ + Isoheptadecanoyllipoteichoic acid (n=24), linked, unsubstituted | cytosol | 2.7.8.12 | - | -
isoheptadecanoyl-lipoteichoic acid synthesis (n=24), linked, glucose substituted | 24 UDP-glucose + Isoheptadecanoyllipoteichoic acid (n=24), linked, unsubstituted ⇌ 24 UDP + Isoheptadecanoyllipoteichoic acid (n=24), linked, glucose substituted | cytosol | 2.4.1.52 | 1423792_._3_._peg_._2928 | -
isoheptadecanoyl-lipoteichoic acid synthesis (n=24), unlinked, D-alanine substituted | 24 ATP + 24 D-Alanine + Isoheptadecanoyllipoteichoic acid (n=24), linked, unsubstituted → 24 PPi + 24 AMP + 48 H+ + Isoheptadecanoyllipoteichoic acid (n=24), linked, D-alanine substituted | cytosol | - | 1423792_._3_._peg_._3263 | -
isoheptadecanoyl-lipoteichoic acid synthesis (n=24), linked, N-acetylglucosamine substituted | 24 UDP-N-acetylglucosamine + Isoheptadecanoyllipoteichoic acid (n=24), linked, unsubstituted → 24 UDP + Isoheptadecanoyllipoteichoic acid (n=24), linked, N-acetyl-D-glucosamine | cytosol | 2.7.8.- | - | -
anteisoheptadecanoyl-glycerol-3-phosphate O-acyltransferase | Glycerol-3-phosphate + fa12coa → CoA + 1-anteisoheptadecanoyl-sn-glycerol 3-phosphate | cytosol | 2.3.1.15 | - | -
Lysophospholipase L2 (2-acylglycerophosphotidate, n-C18:0) | 2 H+ + Glycerol-3-phosphate + ocdca → H2O + 2-octadecanoyl-sn-glycerol 3-phosphate | cytosol | 3.1.1.5 | - | -
Phospholipase A1 (phosphatidate, n-C18:0) (periplasm) | H+ + ocdca + 2-octadecanoyl-sn-glycerol 3-phosphate → H2O + 1,2-dioctadecanoyl-sn-glycerol 3-phosphate | cytosol | 3.1.1.32 | - | -
CDP-diacylglycerol synthetase (n-C18:0) | CTP + 1,2-dioctadecanoyl-sn-glycerol 3-phosphate ⇌ PPi + H+ + CDP-1,2-dioctadecanoylglycerol | cytosol | 2.7.7.41 | 1423792_._3_._peg_._2577 | -
diacylglycerol kinase (n-C18:0) | ADP + 1,2-dioctadecanoyl-sn-glycerol 3-phosphate → ATP + 1,2-Diacyl-sn-glycerol dioctadecanoyl | cytosol | 2.7.1.107 | - | -
stearoyl-UDP-glucosyltransferase (monoglucosyl) | UDP-glucose + 1,2-Diacyl-sn-glycerol dioctadecanoyl → UDP + Monoglucosyl-1,2 distearoylglycerol | cytosol | - | - | -
stearoyl-UDP-glucosyltransferase (diglucosyl) | UDP-glucose + Monoglucosyl-1,2 distearoylglycerol → UDP + Diglucosyl-1,2 distearoylglycerol | cytosol | - | - | -
stearoyl-lipoteichoic acid synthesis (n=24), linked, unsubstituted | 24 CDPglycerol + Diglucosyl-1,2 distearoylglycerol → 24 CMP + 24 H+ + Stearoyllipoteichoic acid (n=24), linked, unsubstituted | cytosol | 2.7.8.12 | - | -
stearoyl-lipoteichoic acid synthesis (n=24), linked, glucose substituted | 24 UDP-glucose + Stearoyllipoteichoic acid (n=24), linked, unsubstituted ⇌ 24 UDP + Stearoyllipoteichoic acid (n=24), linked, glucose substituted | cytosol | 2.4.1.52 | 1423792_._3_._peg_._2928 | -
stearoyl-lipoteichoic acid synthesis (n=24), unlinked, D-alanine substituted | 24 ATP + 24 D-Alanine + Stearoyllipoteichoic acid (n=24), linked, unsubstituted → 24 PPi + 24 AMP + 48 H+ + Stearoyllipoteichoic acid (n=24), linked, D-alanine substituted | cytosol | - | 1423792_._3_._peg_._3263 | -
stearoyl-lipoteichoic acid synthesis (n=24), linked, N-acetylglucosamine substituted | 24 UDP-N-acetylglucosamine + Stearoyllipoteichoic acid (n=24), linked, unsubstituted → 24 UDP + Stearoyllipoteichoic acid (n=24), linked, N-acetyl-D-glucosamine | cytosol | 2.7.8.- | - | -
anteisoheptadecanoyl-CDPdiacylglycerol-serine O-phosphatidyltransferase | L-Serine + CDP-1,2-dianteisoheptadecanoylglycerol → CMP + 2 H+ + Dianteisoheptadecanoylphosphatidylserine | cytosol | 2.7.8.8 | - | -
anteisoheptadecanoyl-phosphatidylserine decarboxylase | 2 H+ + Dianteisoheptadecanoylphosphatidylserine → CO2 + Dianteisoheptadecanoylphosphatidylethanolamine | cytosol | 4.1.1.65 | - | -
anteisoheptadecanoyl-Diacylglycerol kinase | ADP + 1,2-dianteisoheptadecanoyl-sn-glycerol 3-phosphate → ATP + 1,2-Dianteisoheptadecanoyl-sn-glycerol | cytosol | 2.7.1.107 | - | -
anteisoheptadecanoyl-UDP-glucosyltransferase (monoglucosyl) | UDP-glucose + 1,2-Dianteisoheptadecanoyl-sn-glycerol → UDP + Monoglucosyl-1,2 dianteisoheptadecanoylglycerol | cytosol | - | - | -
anteisoheptadecanoyl-UDP-glucosyltransferase (diglucosyl) | UDP-glucose + Monoglucosyl-1,2 dianteisoheptadecanoylglycerol → UDP + Diglucosyl-1,2 dianteisoheptadecanoylglycerol | cytosol | - | - | -
anteisoheptadecanoyl-lipoteichoic acid synthesis (n=24), linked, unsubstituted | 24 CDPglycerol + Diglucosyl-1,2 dianteisoheptadecanoylglycerol → 24 CMP + 24 H+ + Anteisoheptadecanoyllipoteichoic acid (n=24), linked, unsubstituted | cytosol | 2.7.8.12 | - | -
anteisoheptadecanoyl-lipoteichoic acid synthesis (n=24), linked, glucose substituted | 24 UDP-glucose + Anteisoheptadecanoyllipoteichoic acid (n=24), linked, unsubstituted ⇌ 24 UDP + Anteisoheptadecanoyllipoteichoic acid (n=24), linked, glucose substituted | cytosol | 2.4.1.52 | 1423792_._3_._peg_._2928 | -
anteisoheptadecanoyl-lipoteichoic acid synthesis (n=24), unlinked, D-alanine substituted | 24 ATP + 24 D-Alanine + Anteisoheptadecanoyllipoteichoic acid (n=24), linked, unsubstituted → 24 PPi + 24 AMP + 48 H+ + Anteisoheptadecanoyllipoteichoic acid (n=24), linked, D-alanine substituted | cytosol | - | 1423792_._3_._peg_._3263 | -
anteisoheptadecanoyl-lipoteichoic acid synthesis (n=24), linked, N-acetylglucosamine substituted | 24 UDP-N-acetylglucosamine + Anteisoheptadecanoyllipoteichoic acid (n=24), linked, unsubstituted → 24 UDP + Anteisoheptadecanoyllipoteichoic acid (n=24), linked, N-acetyl-D-glucosamine | cytosol | 2.7.8.- | - | -
12-methyl-tetra-decanoyl-ACP:[acyl-carrier-protein] transferase | CoA + 2 H+ + 12-methyl-tetra-decanoyl-ACP ⇌ fa4coa + ACP | cytosol | 2.3.1.0 | 1423792_._3_._peg_._860 | -
12-methyl-tridecanoyl-ACP:[acyl-carrier-protein] transferase | CoA + 2 H+ + 12-methyl-tridecanoyl-ACP ⇌ fa1coa + ACP | cytosol | 2.3.1.0 | 1423792_._3_._peg_._860 | -
15-methyl-hexa-decanoyl-ACP:[acyl-carrier-protein] transferase | CoA + 2 H+ + 15-methyl-hexa-decanoyl-ACP ⇌ fa11coa + ACP | cytosol | 2.3.1.0 | 1423792_._3_._peg_._860 | -
14-methyl-pentadecanoyl-ACP:[acyl-carrier-protein] transferase | CoA + 2 H+ + 14-methyl-pentadecanoyl-ACP ⇌ fa6coa + ACP | cytosol | 2.3.1.0 | 1423792_._3_._peg_._860 | -
3-methylbutanoyl-CoA:[acyl-carrier-protein] transferase | Isovaleryl-CoA + ACP ⇌ CoA + H+ + isovaleryl-ACP | cytosol | 2.3.1.0 | 1423792_._3_._peg_._860 | -
3-methylbutanoyl-ACP:malonyl-[acyl-carrier-protein] C-acyltransferase (decarboxylating) | Malonyl-acyl-carrierprotein- + isovaleryl-ACP → CO2 + ACP + 5-methyl-3-oxo-hexanoyl-ACP | cytosol | 2.3.1.0 | 1423792_._3_._peg_._858 and 1423792_._3_._peg_._862 | -
5-methyl-3-oxo-hexanoyl-ACP:NADP+ oxidoreductase | NADPH + H+ + 5-methyl-3-oxo-hexanoyl-ACP → NADP + 5-methyl-3-hydroxy-hexanoyl-ACP | cytosol | 1.1.1.0 | - | -
5-methyl-3-hydroxy-hexanoyl-ACP hydro-lyase | 5-methyl-3-hydroxy-hexanoyl-ACP → H2O + 5-methyl-trans-hex-2-enoyl-ACP | cytosol | 4.2.1.0 | - | -
5-methyl-trans-hex-2-enoyl-ACP:NAD+ oxidoreductase (A-specific) | NADH + H+ + 5-methyl-trans-hex-2-enoyl-ACP → NAD + 5-methyl-hexanoyl-ACP | cytosol | 1.3.1.0 | 1423792_._3_._peg_._868 | -
5-methyl-hexanoyl-ACP:malonyl-[acyl-carrier-protein] C-acyltransferase (decarboxylating) | Malonyl-acyl-carrierprotein- + 5-methyl-hexanoyl-ACP → CO2 + ACP + 7-methyl-3-oxo-octanoyl-ACP | cytosol | 2.3.1.0 | 1423792_._3_._peg_._858 and 1423792_._3_._peg_._862 | -
7-methyl-3-oxo-octanoyl-ACP:NADP+ oxidoreductase | NADPH + H+ + 7-methyl-3-oxo-octanoyl-ACP → NADP + 7-methyl-3-hydroxy-octanoyl-ACP | cytosol | 1.1.1.0 | - | -
7-methyl-3-hydroxy-octanoyl-ACP hydro-lyase | 7-methyl-3-hydroxy-octanoyl-ACP → H2O + 7-methyl-trans-oct-2-enoyl-ACP | cytosol | 4.2.1.0 | - | -
7-methyl-trans-oct-2-enoyl-ACP:NAD+ oxidoreductase (A-specific) | NADH + H+ + 7-methyl-trans-oct-2-enoyl-ACP → NAD + 7-methyl-octanoyl-ACP | cytosol | 1.3.1.0 | 1423792_._3_._peg_._868 | -
7-methyl-octanoyl-ACP:malonyl-[acyl-carrier-protein] C-acyltransferase (decarboxylating) | Malonyl-acyl-carrierprotein- + 7-methyl-octanoyl-ACP → CO2 + ACP + 9-methyl-3-oxo-decanoyl-ACP | cytosol | 2.3.1.0 | 1423792_._3_._peg_._858 and 1423792_._3_._peg_._862 | -
9-methyl-3-oxo-decanoyl-ACP:NADP+ oxidoreductase | NADPH + H+ + 9-methyl-3-oxo-decanoyl-ACP → NADP + 9-methyl-3-hydroxy-decanoyl-ACP | cytosol | 1.1.1.0 | - | -
9-methyl-3-hydroxy-decanoyl-ACP hydro-lyase | 9-methyl-3-hydroxy-decanoyl-ACP → H2O + 9-methyl-trans-dec-2-enoyl-ACP | cytosol | 4.2.1.0 | - | -
9-methyl-trans-dec-2-enoyl-ACP:NAD+ oxidoreductase (A-specific) | NADH + H+ + 9-methyl-trans-dec-2-enoyl-ACP → NAD + 9-methyl-decanoyl-ACP | cytosol | 1.3.1.0 | 1423792_._3_._peg_._868 | -
9-methyl-decanoyl-ACP:malonyl-[acyl-carrier-protein] C-acyltransferase (decarboxylating) | Malonyl-acyl-carrierprotein- + 9-methyl-decanoyl-ACP → CO2 + ACP + 11-methyl-3-oxo-dodecanoyl-ACP | cytosol | 2.3.1.0 | 1423792_._3_._peg_._858 and 1423792_._3_._peg_._862 | -
11-methyl-3-oxo-dodecanoyl-ACP:NADP+ oxidoreductase | NADPH + H+ + 11-methyl-3-oxo-dodecanoyl-ACP → NADP + 11-methyl-3-hydroxy-dodecanoyl-ACP | cytosol | 1.1.1.0 | - | -
11-methyl-3-hydroxy-dodecanoyl-ACP hydro-lyase | 11-methyl-3-hydroxy-dodecanoyl-ACP → H2O + 11-methyl-trans-dodec-2-enoyl-ACP | cytosol | 4.2.1.0 | - | -
11-methyl-trans-dodec-2-enoyl-ACP:NAD+ oxidoreductase (A-specific) | NADH + H+ + 11-methyl-trans-dodec-2-enoyl-ACP → NAD + 11-methyl-dodecanoyl-ACP | cytosol | 1.3.1.0 | 1423792_._3_._peg_._868 | -
11-methyl-dodecanoyl-ACP:malonyl-[acyl-carrier-protein] C-acyltransferase (decarboxylating) | Malonyl-acyl-carrierprotein- + 11-methyl-dodecanoyl-ACP → CO2 + ACP + 13-methyl-3-oxo-tetra-decanoyl-ACP | cytosol | 2.3.1.0 | 1423792_._3_._peg_._858 and 1423792_._3_._peg_._862 | -
13-methyl-3-oxo-tetra-decanoyl-ACP:NADP+ oxidoreductase | NADPH + H+ + 13-methyl-3-oxo-tetra-decanoyl-ACP → NADP + 13-methyl-3-hydroxy-tetra-decanoyl-ACP | cytosol | 1.1.1.0 | - | -
13-methyl-3-hydroxy-tetra-decanoyl-ACP hydro-lyase | 13-methyl-3-hydroxy-tetra-decanoyl-ACP → H2O + 13-methyl-trans-tetra-dec-2-enoyl-ACP | cytosol | 4.2.1.0 | - | -
13-methyl-trans-tetra-dec-2-enoyl-ACP:NAD+ oxidoreductase (A-specific) | NADH + H+ + 13-methyl-trans-tetra-dec-2-enoyl-ACP → NAD + 13-methyl-tetra-decanoyl-ACP | cytosol | 1.3.1.0 | 1423792_._3_._peg_._868 | -
13-methyl-tetra-decanoyl-ACP:malonyl-[acyl-carrier-protein] C-acyltransferase (decarboxylating) | Malonyl-acyl-carrierprotein- + 13-methyl-tetra-decanoyl-ACP → CO2 + ACP + 15-methyl-3-oxo-hexa-decanoyl-ACP | cytosol | 2.3.1.0 | 1423792_._3_._peg_._858 and 1423792_._3_._peg_._862 | -
15-methyl-3-oxo-hexa-decanoyl-ACP:NADP+ oxidoreductase | NADPH + H+ + 15-methyl-3-oxo-hexa-decanoyl-ACP → NADP + 15-methyl-3-hydroxy-hexa-decanoyl-ACP | cytosol | 1.1.1.0 | - | -
15-methyl-3-hydroxy-hexa-decanoyl-ACP hydro-lyase | 15-methyl-3-hydroxy-hexa-decanoyl-ACP → H2O + 15-methyl-trans-hexa-dec-2-enoyl-ACP | cytosol | 4.2.1.0 | - | -
15-methyl-trans-hexa-dec-2-enoyl-ACP:NAD+ oxidoreductase (A-specific) | NADH + H+ + 15-methyl-trans-hexa-dec-2-enoyl-ACP → NAD + 15-methyl-hexa-decanoyl-ACP | cytosol | 1.3.1.0 | 1423792_._3_._peg_._868 | -
4-methyl-3-oxo-hexanoyl-ACP:NADP+ oxidoreductase | NADPH + H+ + 4-methyl-3-oxo-hexanoyl-ACP → NADP + 4-methyl-3-hydroxy-hexanoyl-ACP | cytosol | 1.1.1.0 | - | -
4-methyl-3-hydroxy-hexanoyl-ACP hydro-lyase | 4-methyl-3-hydroxy-hexanoyl-ACP → H2O + 4-methyl-trans-hex-2-enoyl-ACP | cytosol | 4.2.1.0 | - | -
4-methyl-trans-hex-2-enoyl-ACP:NAD+ oxidoreductase (A-specific) | NADH + H+ + 4-methyl-trans-hex-2-enoyl-ACP → NAD + 4-methyl-hexanoyl-ACP | cytosol | 1.3.1.0 | 1423792_._3_._peg_._868 | -
4-methyl-hexanoyl-ACP:malonyl-[acyl-carrier-protein] C-acyltransferase (decarboxylating) | Malonyl-acyl-carrierprotein- + 4-methyl-hexanoyl-ACP → CO2 + ACP + 6-methyl-3-oxo-octanoyl-ACP | cytosol | 2.3.1.0 | 1423792_._3_._peg_._858 and 1423792_._3_._peg_._862 | -
6-methyl-3-oxo-octanoyl-ACP:NADP+ oxidoreductase | NADPH + H+ + 6-methyl-3-oxo-octanoyl-ACP → NADP + 6-methyl-3-hydroxy-octanoyl-ACP | cytosol | 1.1.1.0 | - | -
6-methyl-3-hydroxy-octanoyl-ACP hydro-lyase | 6-methyl-3-hydroxy-octanoyl-ACP → H2O + 6-methyl-trans-oct-2-enoyl-ACP | cytosol | 4.2.1.0 | - | -
6-methyl-trans-oct-2-enoyl-ACP:NAD+ oxidoreductase (A-specific) | NADH + H+ + 6-methyl-trans-oct-2-enoyl-ACP → NAD + 6-methyl-octanoyl-ACP | cytosol | 1.3.1.0 | 1423792_._3_._peg_._868 | -
6-methyl-octanoyl-ACP:malonyl-[acyl-carrier-protein] C-acyltransferase (decarboxylating) | Malonyl-acyl-carrierprotein- + 6-methyl-octanoyl-ACP → CO2 + ACP + 8-methyl-3-oxo-decanoyl-ACP | cytosol | 2.3.1.0 | 1423792_._3_._peg_._858 and 1423792_._3_._peg_._862 | -
8-methyl-3-oxo-decanoyl-ACP:NADP+ oxidoreductase | NADPH + H+ + 8-methyl-3-oxo-decanoyl-ACP → NADP + 8-methyl-3-hydroxy-decanoyl-ACP | cytosol | 1.1.1.0 | - | -
8-methyl-3-hydroxy-decanoyl-ACP hydro-lyase | 8-methyl-3-hydroxy-decanoyl-ACP → H2O + 8-methyl-trans-dec-2-enoyl-ACP | cytosol | 4.2.1.0 | - | -
8-methyl-trans-dec-2-enoyl-ACP:NAD+ oxidoreductase (A-specific) | NADH + H+ + 8-methyl-trans-dec-2-enoyl-ACP → NAD + 8-methyl-decanoyl-ACP | cytosol | 1.3.1.0 | 1423792_._3_._peg_._868 | -
8-methyl-decanoyl-ACP:malonyl-[acyl-carrier-protein] C-acyltransferase (decarboxylating) | Malonyl-acyl-carrierprotein- + 8-methyl-decanoyl-ACP → CO2 + ACP + 10-methyl-3-oxo-dodecanoyl-ACP | cytosol | 2.3.1.0 | 1423792_._3_._peg_._858 and 1423792_._3_._peg_._862 | -
10-methyl-3-oxo-dodecanoyl-ACP:NADP+ oxidoreductase | NADPH + H+ + 10-methyl-3-oxo-dodecanoyl-ACP → NADP + 10-methyl-3-hydroxy-dodecanoyl-ACP | cytosol | 1.1.1.0 | - | -
10-methyl-3-hydroxy-dodecanoyl-ACP hydro-lyase | 10-methyl-3-hydroxy-dodecanoyl-ACP → H2O + 10-methyl-trans-dodec-2-enoyl-ACP | cytosol | 4.2.1.0 | - | -
10-methyl-trans-dodec-2-enoyl-ACP:NAD+ oxidoreductase (A-specific) | NADH + H+ + 10-methyl-trans-dodec-2-enoyl-ACP → NAD + 10-methyl-dodecanoyl-ACP | cytosol | 1.3.1.0 | 1423792_._3_._peg_._868 | -
10-methyl-dodecanoyl-ACP:malonyl-[acyl-carrier-protein] C-acyltransferase (decarboxylating) | Malonyl-acyl-carrierprotein- + 10-methyl-dodecanoyl-ACP → CO2 + ACP + 12-methyl-3-oxo-tetra-decanoyl-ACP | cytosol | 2.3.1.0 | 1423792_._3_._peg_._858 and 1423792_._3_._peg_._862 | -
12-methyl-3-oxo-tetra-decanoyl-ACP:NADP+ oxidoreductase | NADPH + H+ + 12-methyl-3-oxo-tetra-decanoyl-ACP → NADP + 12-methyl-3-hydroxy-tetra-decanoyl-ACP | cytosol | 1.1.1.0 | - | -
12-methyl-3-hydroxy-tetra-decanoyl-ACP hydro-lyase | 12-methyl-3-hydroxy-tetra-decanoyl-ACP → H2O + 12-methyl-trans-tetra-dec-2-enoyl-ACP | cytosol | 4.2.1.0 | - | -
12-methyl-trans-tetra-dec-2-enoyl-ACP:NAD+ oxidoreductase (A-specific) | NADH + H+ + 12-methyl-trans-tetra-dec-2-enoyl-ACP → NAD + 12-methyl-tetra-decanoyl-ACP | cytosol | 1.3.1.0 | 1423792_._3_._peg_._868 | -
12-methyl-tetra-decanoyl-ACP:malonyl-[acyl-carrier-protein] C-acyltransferase (decarboxylating) | Malonyl-acyl-carrierprotein- + 12-methyl-tetra-decanoyl-ACP → CO2 + ACP + 14-methyl-3-oxo-hexa-decanoyl-ACP | cytosol | 2.3.1.0 | 1423792_._3_._peg_._858 and 1423792_._3_._peg_._862 | -